stearate biosynthesis IV in an organism or community that the file does not name
Subsystem of B_thetaiotaomicron_VPI5482 (cumbof/muODE), a genome-scale metabolic model of an organism or community that the file does not name. It holds 100 reactions and 9 genes.

- ATP + CoA + Butyrate => H+ + AMP + PPi + Butyryl-CoA in the cytosol. Butanoate:CoA ligase (AMP-forming) (EC 6.2.1.2, 6.2.1.3), encoded by NC_004663_1_2842 or NC_004663_1_3641 or NC_004663_1_3855.
- ATP + CoA + Palmitate => H+ + AMP + PPi + Palmitoyl-CoA in the cytosol. Palmitate:CoA ligase (AMP-forming) (EC 6.2.1.2, 6.2.1.3), encoded by NC_004663_1_2842 or NC_004663_1_3641 or NC_004663_1_3855.
- ATP + CoA + fa1 => AMP + PPi + fa1coa in the cytosol. FACOAL140(ISO) (EC 6.2.1.2, 6.2.1.3), encoded by NC_004663_1_2842 or NC_004663_1_3641 or NC_004663_1_3855.
- ATP + CoA + fa4 => AMP + PPi + fa4coa in the cytosol. FACOAL150(anteiso) (EC 6.2.1.2, 6.2.1.3), encoded by NC_004663_1_2842 or NC_004663_1_3641 or NC_004663_1_3855.
- ATP + CoA + fa3 => AMP + PPi + fa3coa in the cytosol. FACOAL150(ISO) (EC 6.2.1.2, 6.2.1.3), encoded by NC_004663_1_2842 or NC_004663_1_3641 or NC_004663_1_3855.
- ATP + CoA + fa6 => AMP + PPi + fa6coa in the cytosol. FACOAL160(ISO) (EC 6.2.1.2, 6.2.1.3), encoded by NC_004663_1_2842 or NC_004663_1_3641 or NC_004663_1_3855.
- ATP + CoA + fa12 => AMP + PPi + fa12coa in the cytosol. FACOAL170(anteiso) (EC 6.2.1.2, 6.2.1.3), encoded by NC_004663_1_2842 or NC_004663_1_3641 or NC_004663_1_3855.
- ATP + CoA + fa11 => AMP + PPi + fa11coa in the cytosol. FACOAL170(ISO) (EC 6.2.1.2, 6.2.1.3), encoded by NC_004663_1_2842 or NC_004663_1_3641 or NC_004663_1_3855.
- (R)-3-Hydroxybutanoyl-[acyl-carrier protein] => H2O + But-2-enoyl-[acyl-carrier protein] in the cytosol. (3R)-3-Hydroxybutanoyl-[acyl-carrier-protein] hydro-lyase (EC 4.2.1.59), encoded by NC_004663_1_4315.
- (R)-3-Hydroxyacyl-[acyl-carrier protein] <=> H2O + But-2-enoyl-[acyl-carrier protein] in the cytosol. 3-hydroxyacyl-[acyl-carrier-protein] dehydratase (n-C4:0) (EC 4.2.1.59), encoded by NC_004663_1_4315.
- D-3-Hydroxyhexanoyl-[acp] <=> H2O + (2E)-Hexenoyl-[acp] in the cytosol. (3R)-3-Hydroxybutanoyl-[acyl-carrier-protein] hydro-lyase (EC 2.3.1.85, 2.3.1.86), encoded by NC_004663_1_2842 or NC_004663_1_3641 or NC_004663_1_3855 or NC_004663_1_4315.
- R-3-hydroxypalmitoyl-acyl-carrierprotein- <=> H2O + (2E)-Hexadecenoyl-[acp] in the cytosol. (3R)-3-Hydroxypalmitoyl-[acyl-carrier-protein] hydro-lyase (EC 2.3.1.85, 2.3.1.86), encoded by NC_004663_1_2842 or NC_004663_1_3641 or NC_004663_1_3855 or NC_004663_1_4315.
- (R)-3-Hydroxyoctanoyl-[acyl-carrier protein] => H2O + (2E)-Octenoyl-[acp] in the cytosol. (3R)-3-Hydroxybutanoyl-[acyl-carrier-protein] hydro-lyase (EC 2.3.1.85, 2.3.1.86), encoded by NC_004663_1_2842 or NC_004663_1_3641 or NC_004663_1_3855 or NC_004663_1_4315.
- HMA <=> H2O + (2E)-Tetradecenoyl-[acp] in the cytosol. (3R)-3-Hydroxypalmitoyl-[acyl-carrier-protein] hydro-lyase (EC 2.3.1.85, 2.3.1.86), encoded by NC_004663_1_2842 or NC_004663_1_3641 or NC_004663_1_3855 or NC_004663_1_4315.
- NADP + R-3-hydroxypalmitoyl-acyl-carrierprotein- <=> H+ + NADPH + 3-oxohexadecanoyl-acp in the cytosol. (3R)-3-Hydroxypalmitoyl-[acyl-carrier-protein]:NADP+ oxidoreductase (EC 2.3.1.85, 2.3.1.86), encoded by NC_004663_1_2842 or NC_004663_1_3641 or NC_004663_1_3855.
- NADP + D-3-Hydroxyhexanoyl-[acp] <=> H+ + NADPH + 3-Oxohexanoyl-[acp] in the cytosol. (3R)-3-Hydroxyhexanoyl-[acyl-carrier-protein]:NADP+ oxidoreductase (EC 2.3.1.85, 2.3.1.86), encoded by NC_004663_1_2842 or NC_004663_1_3641 or NC_004663_1_3855.
- NADP + (R)-3-Hydroxybutanoyl-[acyl-carrier protein] <=> H+ + NADPH + Acetoacetyl-ACP in the cytosol. (3R)-3-Hydroxybutanoyl-[acyl-carrier protein]:NADP+ oxidoreductase (EC 2.3.1.85, 2.3.1.86), encoded by NC_004663_1_2842 or NC_004663_1_3641 or NC_004663_1_3855.
- NADP + D-3-Hydroxydodecanoyl-[acp] <=> H+ + NADPH + 3-oxododecanoyl-acp in the cytosol. (3R)-3-Hydroxydodecanoyl-[acyl-carrier-protein]:NADP+ oxidoreductase (EC 2.3.1.85, 2.3.1.86), encoded by NC_004663_1_2842 or NC_004663_1_3641 or NC_004663_1_3855.
- NADP + (R)-3-Hydroxyoctanoyl-[acyl-carrier protein] <=> H+ + NADPH + 3-oxooctanoyl-acp in the cytosol. (3R)-3-Hydroxyoctanoyl-[acyl-carrier-protein]:NADP+ oxidoreductase (EC 2.3.1.85, 2.3.1.86), encoded by NC_004663_1_2842 or NC_004663_1_3641 or NC_004663_1_3855.
- NADP + HMA <=> H+ + NADPH + 3-oxotetradecanoyl-acp in the cytosol. (3R)-3-Hydroxytetradecanoyl-[acyl-carrier-protein]:NADP+ oxidoreductase (EC 2.3.1.85, 2.3.1.86), encoded by NC_004663_1_2842 or NC_004663_1_3641 or NC_004663_1_3855.
- H+ + Octanoyl-ACP + Malonyl-acyl-carrierprotein- => CO2 + 3-oxodecanoyl-acp + ACP in the cytosol. Octanoyl-[acyl-carrier protein]:malonyl-[acyl-carrier-protein] C-acyltransferase (decarboxylating) (EC 2.3.1.85, 2.3.1.86), encoded by NC_004663_1_125 or NC_004663_1_2842 or NC_004663_1_3443 or NC_004663_1_3641 or NC_004663_1_3855 or NC_004663_1_3938.
- H+ + NADPH + 3-oxodecanoyl-acp => NADP + (R)-3-Hydroxydecanoyl-[acyl-carrier protein] in the cytosol. (3R)-3-Hydroxydecanoyl-[acyl-carrier-protein]:NADP+ oxidoreductase (EC 2.3.1.85, 2.3.1.86), encoded by NC_004663_1_2842 or NC_004663_1_3641 or NC_004663_1_3855.
- (R)-3-Hydroxydecanoyl-[acyl-carrier protein] <=> H2O + (2E)-Decenoyl-[acp] in the cytosol. (3R)-3-Hydroxybutanoyl-[acyl-carrier-protein] hydro-lyase (EC 2.3.1.85, 2.3.1.86), encoded by NC_004663_1_2842 or NC_004663_1_3641 or NC_004663_1_3855 or NC_004663_1_4315.
- H+ + Myristoyl-ACP + Malonyl-acyl-carrierprotein- => CO2 + 3-oxohexadecanoyl-acp + ACP in the cytosol. Tetradecanoyl-[acyl-carrier protein]:malonyl-[acyl-carrier-protein] C-acyltransferase (decarboxylating) (EC 2.3.1.85, 2.3.1.86), encoded by NC_004663_1_125 or NC_004663_1_2842 or NC_004663_1_3443 or NC_004663_1_3641 or NC_004663_1_3855 or NC_004663_1_3938.
- H+ + Dodecanoyl-ACP + Malonyl-acyl-carrierprotein- => CO2 + 3-oxotetradecanoyl-acp + ACP in the cytosol. dodecanoyl-[acyl-carrier-protein]:malonyl-[acyl-carrier-protein] C-acyltransferase (decarboxylating) (EC 2.3.1.85, 2.3.1.86), encoded by NC_004663_1_125 or NC_004663_1_2842 or NC_004663_1_3443 or NC_004663_1_3641 or NC_004663_1_3855 or NC_004663_1_3938.
- H+ + Butyryl-ACP + Malonyl-acyl-carrierprotein- => CO2 + 3-Oxohexanoyl-[acp] + ACP in the cytosol. butyryl-[acyl-carrier protein]:malonyl-[acyl-carrier-protein] C-acyltransferase (decarboxylating) (EC 2.3.1.85, 2.3.1.86), encoded by NC_004663_1_125 or NC_004663_1_2842 or NC_004663_1_3443 or NC_004663_1_3641 or NC_004663_1_3855 or NC_004663_1_3938.
- H+ + Malonyl-acyl-carrierprotein- + Acetyl-ACP => CO2 + Acetoacetyl-ACP + ACP in the cytosol. Acyl-[acyl-carrier-protein]:malonyl-[acyl-carrier-protein] C-acyltransferase (decarboxylating) (EC 2.3.1.85, 2.3.1.86), encoded by NC_004663_1_125 or NC_004663_1_2842 or NC_004663_1_3443 or NC_004663_1_3641 or NC_004663_1_3855 or NC_004663_1_3938.
- H+ + Decanoyl-ACP + Malonyl-acyl-carrierprotein- => CO2 + 3-oxododecanoyl-acp + ACP in the cytosol. Decanoyl-[acyl-carrier protein]:malonyl-[acyl-carrier-protein] C-acyltransferase (decarboxylating) (EC 2.3.1.85, 2.3.1.86), encoded by NC_004663_1_125 or NC_004663_1_2842 or NC_004663_1_3443 or NC_004663_1_3641 or NC_004663_1_3855 or NC_004663_1_3938.
- H+ + Hexanoyl-ACP + Malonyl-acyl-carrierprotein- => CO2 + 3-oxooctanoyl-acp + ACP in the cytosol. hexanoyl-[acyl-carrier protein]:malonyl-[acyl-carrier-protein] C-acyltransferase (decarboxylating) (EC 2.3.1.85, 2.3.1.86), encoded by NC_004663_1_125 or NC_004663_1_2842 or NC_004663_1_3443 or NC_004663_1_3641 or NC_004663_1_3855 or NC_004663_1_3938.
- H+ + NADPH + 4-methyl-3-oxo-hexanoyl-ACP <=> NADP + 4-methyl-3-hydroxy-hexanoyl-ACP in the cytosol. 4-methyl-3-oxo-hexanoyl-ACP:NADP+ oxidoreductase (EC 1.1.1.100), no gene assigned.
- H+ + NADPH + 6-methyl-3-oxo-octanoyl-ACP <=> NADP + 6-methyl-3-hydroxy-octanoyl-ACP in the cytosol. 6-methyl-3-oxo-octanoyl-ACP:NADP+ oxidoreductase (EC 1.1.1.100), no gene assigned.
- H+ + NADPH + 8-methyl-3-oxo-decanoyl-ACP <=> NADP + 8-methyl-3-hydroxy-decanoyl-ACP in the cytosol. 8-methyl-3-oxo-decanoyl-ACP:NADP+ oxidoreductase (EC 1.1.1.100), no gene assigned.
- H+ + NADPH + 10-methyl-3-oxo-dodecanoyl-ACP <=> NADP + 10-methyl-3-hydroxy-dodecanoyl-ACP in the cytosol. 10-methyl-3-oxo-dodecanoyl-ACP:NADP+ oxidoreductase (EC 1.1.1.100), no gene assigned.
- H+ + NADPH + 12-methyl-3-oxo-tetra-decanoyl-ACP <=> NADP + 12-methyl-3-hydroxy-tetra-decanoyl-ACP in the cytosol. 12-methyl-3-oxo-tetra-decanoyl-ACP:NADP+ oxidoreductase (EC 1.1.1.100), no gene assigned.
- H+ + NADPH + 14-methyl-3-oxo-hexa-decanoyl-ACP <=> NADP + 14-methyl-3-hydroxy-hexa-decanoyl-ACP in the cytosol. 14-methyl-3-oxo-hexa-decanoyl-ACP:NADP+ oxidoreductase (EC 1.1.1.100), no gene assigned.
- H+ + NADPH + 5-methyl-3-oxo-hexanoyl-ACP <=> NADP + 5-methyl-3-hydroxy-hexanoyl-ACP in the cytosol. 5-methyl-3-oxo-hexanoyl-ACP:NADP+ oxidoreductase (EC 1.1.1.100), no gene assigned.
- H+ + NADPH + 7-methyl-3-oxo-octanoyl-ACP <=> NADP + 7-methyl-3-hydroxy-octanoyl-ACP in the cytosol. 7-methyl-3-oxo-octanoyl-ACP:NADP+ oxidoreductase (EC 1.1.1.100), no gene assigned.
- H+ + NADPH + 9-methyl-3-oxo-decanoyl-ACP <=> NADP + 9-methyl-3-hydroxy-decanoyl-ACP in the cytosol. 9-methyl-3-oxo-decanoyl-ACP:NADP+ oxidoreductase (EC 1.1.1.100), no gene assigned.
- H+ + NADPH + 11-methyl-3-oxo-dodecanoyl-ACP <=> NADP + 11-methyl-3-hydroxy-dodecanoyl-ACP in the cytosol. 11-methyl-3-oxo-dodecanoyl-ACP:NADP+ oxidoreductase (EC 1.1.1.100), no gene assigned.
- H+ + NADPH + 13-methyl-3-oxo-tetra-decanoyl-ACP <=> NADP + 13-methyl-3-hydroxy-tetra-decanoyl-ACP in the cytosol. 13-methyl-3-oxo-tetra-decanoyl-ACP:NADP+ oxidoreductase (EC 1.1.1.100), no gene assigned.
- H+ + NADPH + 15-methyl-3-oxo-hexa-decanoyl-ACP <=> NADP + 15-methyl-3-hydroxy-hexa-decanoyl-ACP in the cytosol. 15-methyl-3-oxo-hexa-decanoyl-ACP:NADP+ oxidoreductase (EC 1.1.1.100), no gene assigned.
- H+ + NADPH + 4-methyl-3-oxo-pentanoyl-ACP <=> NADP + 4-methyl-3-hydroxy-pentanoyl-ACP in the cytosol. 4-methyl-3-oxo-pentanoyl-ACP:NADP+ oxidoreductase (EC 1.1.1.100), no gene assigned.
- H+ + NADPH + 6-methyl-3-oxo-heptanoyl-ACP <=> NADP + 6-methyl-3-hydroxy-heptanoyl-ACP in the cytosol. 6-methyl-3-oxo-heptanoyl-ACP:NADP+ oxidoreductase (EC 1.1.1.100), no gene assigned.
- H+ + NADPH + 8-methyl-3-oxo-nonanoyl-ACP <=> NADP + 8-methyl-3-hydroxy-nonanoyl-ACP in the cytosol. 8-methyl-3-oxo-nonanoyl-ACP:NADP+ oxidoreductase (EC 1.1.1.100), no gene assigned.
- H+ + NADPH + 10-methyl-3-oxo-undecanoyl-ACP <=> NADP + 10-methyl-3-hydroxy-undecanoyl-ACP in the cytosol. 10-methyl-3-oxo-undecanoyl-ACP:NADP+ oxidoreductase (EC 1.1.1.100), no gene assigned.
- H+ + NADPH + 12-methyl-3-oxo-tridecanoyl-ACP <=> NADP + 12-methyl-3-hydroxy-tridecanoyl-ACP in the cytosol. 12-methyl-3-oxo-tridecanoyl-ACP:NADP+ oxidoreductase (EC 1.1.1.100), no gene assigned.
- H+ + NADPH + 14-methyl-3-oxo-pentadecanoyl-ACP <=> NADP + 14-methyl-3-hydroxy-pentadecanoyl-ACP in the cytosol. 14-methyl-3-oxo-pentadecanoyl-ACP:NADP+ oxidoreductase (EC 1.1.1.100), no gene assigned.
- H+ + NADPH + 3-Oxooctodecanoyl-ACP <=> NADP + 3-Hydroxyoctodecanoyl-ACP in the cytosol. 3-Hydroxyoctodecanoyl-ACP:NADP+ oxidoreductase (EC 1.1.1.100), no gene assigned.
- H2O + Dodecanoyl-ACP => H+ + ACP + ddca in the cytosol. Dodecanoyl-[acyl-carrier-protein] hydrolase (EC 3.1.2.21), encoded by NC_004663_1_1124 or NC_004663_1_2568.
- ATP + CoA + ddca => H+ + AMP + PPi + Lauroyl-CoA in the cytosol. acyl-coenzyme A ligase (EC 6.2.1.2, 6.2.1.3), encoded by NC_004663_1_2842 or NC_004663_1_3641 or NC_004663_1_3855.
- R-3-hydroxypalmitoyl-acyl-carrierprotein- <=> H2O + 2-Hexadecenoyl-[acyl-carrier protein] in the cytosol. (3R)-3-Hydroxypalmitoyl-[acyl-carrier protein] hydro-lyase (EC 4.2.1.59), encoded by NC_004663_1_4315.
- H+ + Malonyl-acyl-carrierprotein- + cis-dec-3-enoyl-[acyl-carrier protein] => CO2 + ACP + 3-oxo-cis-dodec-5-enoyl-[acyl-carrier protein] in the cytosol. 3-oxoacyl-[acyl-carrier-protein] synthase (n-C12:1) (EC 2.3.1.179, 2.3.1.41), encoded by NC_004663_1_3443.
- H+ + NADPH + 3-oxo-cis-dodec-5-enoyl-[acyl-carrier protein] <=> NADP + (R)-3-hydroxy-cis-dodec-5-enoyl-[acyl-carrier protein] in the cytosol. 3-oxoacyl-[acyl-carrier-protein] reductase (n-C12:1) (EC 1.1.1.100), no gene assigned.
- (R)-3-hydroxy-cis-dodec-5-enoyl-[acyl-carrier protein] => H2O + trans-3-cis-5-dodecenoyl-[acyl-carrier protein] in the cytosol. 3-hydroxyacyl-[acyl-carrier-protein] dehydratase (n-C12:1) (EC 4.2.1.59), encoded by NC_004663_1_4315.
- H+ + Malonyl-acyl-carrierprotein- + cis-dodec-5-enoyl-[acyl-carrier protein] => CO2 + ACP + 3-oxo-cis-myristol-7-eoyl-[acyl-carrier protein] in the cytosol. 3-oxoacyl-[acyl-carrier-protein] synthase (n-C14:1) (EC 2.3.1.179, 2.3.1.41), encoded by NC_004663_1_3443.
- H+ + NADPH + 3-oxo-cis-myristol-7-eoyl-[acyl-carrier protein] <=> NADP + (R)-3-hydroxy-cis-myristol-7-eoyl-[acyl-carrier protein] in the cytosol. 3-oxoacyl-[acyl-carrier-protein] reductase (n-C14:1) (EC 1.1.1.100), no gene assigned.
- (R)-3-hydroxy-cis-myristol-7-eoyl-[acyl-carrier protein] => H2O + trans-3-cis-7-myristoleoyl-[acyl-carrier protein] in the cytosol. 3-hydroxyacyl-[acyl-carrier-protein] dehydratase (n-C14:1) (EC 4.2.1.59), encoded by NC_004663_1_4315.
- H+ + Malonyl-acyl-carrierprotein- + Tetradecenoyl-ACP => CO2 + ACP + 3-oxo-cis-palm-9-eoyl-[acyl-carrier protein] in the cytosol. 3-oxoacyl-[acyl-carrier-protein] synthase (n-C16:1) (EC 2.3.1.179, 2.3.1.41), encoded by NC_004663_1_3443.
- H+ + NADPH + 3-oxo-cis-palm-9-eoyl-[acyl-carrier protein] <=> NADP + (R)-3-hydroxy-cis-palm-9-eoyl-[acyl-carrier protein] in the cytosol. 3-oxoacyl-[acyl-carrier-protein] reductase (n-C16:1) (EC 1.1.1.100), no gene assigned.
- (R)-3-hydroxy-cis-palm-9-eoyl-[acyl-carrier protein] => H2O + trans-3-cis-9-palmitoleoyl-[acyl-carrier protein] in the cytosol. 3-hydroxyacyl-[acyl-carrier-protein] dehydratase (n-C16:1) (EC 4.2.1.59), encoded by NC_004663_1_4315.
- H+ + Malonyl-acyl-carrierprotein- + Palmitoyl-ACP => CO2 + ACP + 3-Oxooctadecanoyl-[acyl-carrier protein] in the cytosol. 3-oxoacyl-[acyl-carrier-protein] synthase (n-C18:0) (EC 2.3.1.179, 2.3.1.41), encoded by NC_004663_1_3443.
- H+ + NADPH + 3-Oxooctadecanoyl-[acyl-carrier protein] <=> NADP + R-3-Hydroxyoctadecanoyl-acyl-carrierprotein- in the cytosol. 3-oxoacyl-[acyl-carrier-protein] reductase (n-C18:0) (EC 1.1.1.100), no gene assigned.
- R-3-Hydroxyoctadecanoyl-acyl-carrierprotein- => H2O + trans-octadec-2-enoyl-[acyl-carrier protein] in the cytosol. 3-hydroxyacyl-[acyl-carrier-protein] dehydratase (n-C18:0) (EC 4.2.1.59), encoded by NC_004663_1_4315.
- H+ + Malonyl-acyl-carrierprotein- + Hexadecenoyl-ACP => CO2 + ACP + 3-oxo-cis-vacc-11-enoyl-[acyl-carrier protein] in the cytosol. 3-oxoacyl-[acyl-carrier-protein] synthase (n-C18:1) (EC 2.3.1.179, 2.3.1.41), encoded by NC_004663_1_3443.
- H+ + NADPH + 3-oxo-cis-vacc-11-enoyl-[acyl-carrier protein] <=> NADP + (R)-3-hydroxy-cis-vacc-11-enoyl-[acyl-carrier protein] in the cytosol. 3-oxoacyl-[acyl-carrier-protein] reductase (n-C18:1) (EC 1.1.1.100), no gene assigned.
- (R)-3-hydroxy-cis-vacc-11-enoyl-[acyl-carrier protein] => H2O + trans-3-cis-11-vacceoyl-[acyl-carrier protein] in the cytosol. 3-hydroxyacyl-[acyl-carrier-protein] dehydratase (n-C18:1) (EC 4.2.1.59), encoded by NC_004663_1_4315.
- H2O + Decanoyl-ACP => H+ + ACP + Decanoate in the cytosol. fatty-acyl-ACP hydrolase (EC 3.1.2.14), no gene assigned.
- ATP + CoA + Decanoate => H+ + AMP + PPi + Decanoyl-CoA in the cytosol. fatty-acid--CoA ligase (decanoate), peroxisomal (EC 6.2.1.2, 6.2.1.3), encoded by NC_004663_1_2842 or NC_004663_1_3641 or NC_004663_1_3855.
- H2O + Myristoyl-ACP => H+ + ACP + Myristic acid in the cytosol. fatty-acyl-ACP hydrolase (EC 3.1.2.14), no gene assigned.
- ATP + CoA + Myristic acid => H+ + AMP + PPi + Myristoyl-CoA in the cytosol. acyl-coenzyme A ligase (EC 6.2.1.2, 6.2.1.3), encoded by NC_004663_1_2842 or NC_004663_1_3641 or NC_004663_1_3855.
- H2O + Octanoyl-ACP => H+ + ACP + octanoate in the cytosol. fatty-acyl-ACP hydrolase (EC 3.1.2.14), no gene assigned.
- ATP + CoA + octanoate => H+ + AMP + PPi + Octanoyl-CoA in the cytosol. octanoyl-CoA ligase (EC 6.2.1.2, 6.2.1.3), encoded by NC_004663_1_2842 or NC_004663_1_3641 or NC_004663_1_3855.
- ATP [cytosol] + CoA [cytosol] + H+ [extracellular space] + Decanoate [extracellular space] => 2 H+ [cytosol] + AMP [cytosol] + PPi [cytosol] + Decanoyl-CoA [cytosol]. fatty-acid-CoA ligase (decanoate transport via vectoral Co-A coupling) (EC 6.2.1.2, 6.2.1.3), encoded by NC_004663_1_2842 or NC_004663_1_3641 or NC_004663_1_3855.
- ATP [cytosol] + CoA [cytosol] + H+ [extracellular space] + ddca [extracellular space] => 2 H+ [cytosol] + AMP [cytosol] + PPi [cytosol] + Lauroyl-CoA [cytosol]. fatty-acid-CoA ligase (dodecanoate transport via vectoral Co-A coupling) (EC 6.2.1.2, 6.2.1.3), encoded by NC_004663_1_2842 or NC_004663_1_3641 or NC_004663_1_3855.
- ATP [cytosol] + CoA [cytosol] + H+ [extracellular space] + Myristic acid [extracellular space] => 2 H+ [cytosol] + AMP [cytosol] + PPi [cytosol] + Myristoyl-CoA [cytosol]. fatty-acid-CoA ligase (tetradecanoate transport via vectoral Co-A coupling) (EC 6.2.1.2, 6.2.1.3), encoded by NC_004663_1_2842 or NC_004663_1_3641 or NC_004663_1_3855.
- ATP [cytosol] + CoA [cytosol] + H+ [extracellular space] + tetradecenoate [extracellular space] => H+ [cytosol] + AMP [cytosol] + PPi [cytosol] + Tetradecenoyl-CoA [cytosol]. fatty-acid-CoA ligase (tetradecenoate transport via vectoral Co-A coupling) (EC 6.2.1.2, 6.2.1.3), encoded by NC_004663_1_2842 or NC_004663_1_3641 or NC_004663_1_3855.
- ATP [cytosol] + CoA [cytosol] + H+ [extracellular space] + Palmitate [extracellular space] => 2 H+ [cytosol] + AMP [cytosol] + PPi [cytosol] + Palmitoyl-CoA [cytosol]. fatty-acid-CoA ligase (hexadecanoate transport via vectoral Co-A coupling) (EC 6.2.1.2, 6.2.1.3), encoded by NC_004663_1_2842 or NC_004663_1_3641 or NC_004663_1_3855.
- ATP [cytosol] + CoA [cytosol] + H+ [extracellular space] + hexadecenoate [extracellular space] => H+ [cytosol] + AMP [cytosol] + PPi [cytosol] + Hexadecenoyl-CoA [cytosol]. fatty-acid-CoA ligase (hexadecenoate transport via vectoral Co-A coupling) (EC 6.2.1.2, 6.2.1.3), encoded by NC_004663_1_2842 or NC_004663_1_3641 or NC_004663_1_3855.
- ATP [cytosol] + CoA [cytosol] + H+ [extracellular space] + ocdca [extracellular space] => 2 H+ [cytosol] + AMP [cytosol] + PPi [cytosol] + strcoa [cytosol]. fatty-acid-CoA ligase (octadecanoate transport via vectoral Co-A coupling) (EC 6.2.1.2, 6.2.1.3), encoded by NC_004663_1_2842 or NC_004663_1_3641 or NC_004663_1_3855.
- ATP [cytosol] + CoA [cytosol] + H+ [extracellular space] + octadecenoate [extracellular space] => H+ [cytosol] + AMP [cytosol] + PPi [cytosol] + Octadecenoyl-CoA [cytosol]. fatty-acid-CoA ligase (octadecenoate transport via vectoral Co-A coupling) (EC 6.2.1.2, 6.2.1.3), encoded by NC_004663_1_2842 or NC_004663_1_3641 or NC_004663_1_3855.
- ATP [cytosol] + CoA [cytosol] + H+ [extracellular space] + Hexanoate [extracellular space] => 2 H+ [cytosol] + AMP [cytosol] + PPi [cytosol] + Hexanoyl-CoA [cytosol]. fatty-acid-CoA ligase (hexanoate transport via vectoral Co-A coupling) (EC 6.2.1.2, 6.2.1.3), encoded by NC_004663_1_2842 or NC_004663_1_3641 or NC_004663_1_3855.
- ATP [cytosol] + CoA [cytosol] + H+ [extracellular space] + octanoate [extracellular space] => 2 H+ [cytosol] + AMP [cytosol] + PPi [cytosol] + Octanoyl-CoA [cytosol]. fatty-acid-CoA ligase (octanoate transport via vectoral Co-A coupling) (EC 6.2.1.2, 6.2.1.3), encoded by NC_004663_1_2842 or NC_004663_1_3641 or NC_004663_1_3855.
- ATP + CoA + octadecynoate => AMP + PPi + Octadecynoyl-CoA in the cytosol. fatty-acid--CoA ligase (octadecynoate) (EC 6.2.1.2, 6.2.1.3), encoded by NC_004663_1_2842 or NC_004663_1_3641 or NC_004663_1_3855.
- H2O + Octadecanoyl-ACP => H+ + ACP + ocdca in the cytosol. fatty-acyl-ACP hydrolase (EC 3.1.2.14), no gene assigned.
- ATP + CoA + ocdca => H+ + AMP + PPi + strcoa in the cytosol. acyl-coenzyme A ligase (EC 6.2.1.2, 6.2.1.3), encoded by NC_004663_1_2842 or NC_004663_1_3641 or NC_004663_1_3855.
- ATP + CoA + Fatty acid (Iso-C16:1) <=> H+ + AMP + PPi + Iso-C16:1 CoA in the cytosol. fatty-acid--CoA ligase (Iso-C16:1) (EC 6.2.1.2, 6.2.1.3), encoded by NC_004663_1_2842 or NC_004663_1_3641 or NC_004663_1_3855.
- ATP + CoA + Fatty acid (Anteiso-C17:1) <=> H+ + AMP + PPi + Anteiso-C17:1 CoA in the cytosol. fatty-acid--CoA ligase (anteiso-C17:1) (EC 6.2.1.2, 6.2.1.3), encoded by NC_004663_1_2842 or NC_004663_1_3641 or NC_004663_1_3855.
- ATP + CoA + Fatty acid (Iso-C17:1) <=> H+ + AMP + PPi + Iso-C17:1 CoA in the cytosol. fatty-acid--CoA ligase (Iso-C17:1) (EC 6.2.1.2, 6.2.1.3), encoded by NC_004663_1_2842 or NC_004663_1_3641 or NC_004663_1_3855.
- ATP + CoA + fa1 => AMP + PPi + Iso-C14:0 CoA in the cytosol. fatty-acid--CoA ligase (Iso-C14:0) (EC 6.2.1.2, 6.2.1.3), encoded by NC_004663_1_2842 or NC_004663_1_3641 or NC_004663_1_3855.
- ATP + CoA + fa4 => AMP + PPi + Anteiso-C15:0 CoA in the cytosol. fatty-acid--CoA ligase (anteiso-C15:0) (EC 6.2.1.2, 6.2.1.3), encoded by NC_004663_1_2842 or NC_004663_1_3641 or NC_004663_1_3855.
- ATP + CoA + fa3 => AMP + PPi + Iso-C15:0 CoA in the cytosol. fatty-acid--CoA ligase (Iso-C15:0) (EC 6.2.1.2, 6.2.1.3), encoded by NC_004663_1_2842 or NC_004663_1_3641 or NC_004663_1_3855.
- ATP + CoA + fa6 => AMP + PPi + Iso-C16:0 CoA in the cytosol. fatty-acid--CoA ligase (Iso-C16:0) (EC 6.2.1.2, 6.2.1.3), encoded by NC_004663_1_2842 or NC_004663_1_3641 or NC_004663_1_3855.
- ATP + CoA + fa11 => AMP + PPi + Iso-C17:0 CoA in the cytosol. fatty-acid--CoA ligase (Iso-C17:0) (EC 6.2.1.2, 6.2.1.3), encoded by NC_004663_1_2842 or NC_004663_1_3641 or NC_004663_1_3855.
- ATP + CoA + Oleate => H+ + AMP + PPi + cis-octadec-9-enoyl-coa in the cytosol. acyl coa transferase (c18:1(c9)) (EC 6.2.1.2, 6.2.1.3), encoded by NC_004663_1_2842 or NC_004663_1_3641 or NC_004663_1_3855.
- 12 H+ + 8 NADPH + 4 Malonyl-acyl-carrierprotein- + Iso-C6:0 ACP => 4 CO2 + 4 H2O + 8 NADP + 4 ACP + Iso-C14:0 ACP in the cytosol. b-ketoacyl synthetase (Iso-C14:0) (EC 2.3.1.179, 2.3.1.41), encoded by NC_004663_1_3443.
- 12 H+ + 8 NADPH + 4 Malonyl-acyl-carrierprotein- + Iso-C7:0 ACP => 4 CO2 + 4 H2O + 8 NADP + 4 ACP + iso-C15:0 ACP in the cytosol. b-ketoacyl synthetase (Iso-C15:0) (EC 2.3.1.179, 2.3.1.41), encoded by NC_004663_1_3443.
- 15 H+ + 10 NADPH + 5 Malonyl-acyl-carrierprotein- + Fatty Acid (n-C5:0 ACP) => 5 CO2 + 5 H2O + 10 NADP + 5 ACP + pentadecanoyl-ACP (n-C15:0ACP) in the cytosol. b-ketoacyl synthetase (C15:0) (EC 2.3.1.179, 2.3.1.41), encoded by NC_004663_1_3443.
- 15 H+ + 10 NADPH + 5 Malonyl-acyl-carrierprotein- + Iso-C6:0 ACP => 5 CO2 + 5 H2O + 10 NADP + 5 ACP + Iso-C16:0 ACP in the cytosol. b-ketoacyl synthetase (Iso-C16:0) (EC 2.3.1.179, 2.3.1.41), encoded by NC_004663_1_3443.
- 18 H+ + 12 NADPH + 6 Malonyl-acyl-carrierprotein- + Fatty Acid (n-C5:0 ACP) => 6 CO2 + 6 H2O + 12 NADP + 6 ACP + heptadecanoyl-ACP (n-C17:0ACP) in the cytosol. b-ketoacyl synthetase (C17:0) (EC 2.3.1.179, 2.3.1.41), encoded by NC_004663_1_3443.
- H2O + Stearoyl-[acyl-carrier protein] => H+ + ACP + ocdca in the cytosol. RXN-9548 (EC 3.1.2.14), no gene assigned.

Genes: NC_004663_1_2842, NC_004663_1_3641, NC_004663_1_3855, NC_004663_1_4315, NC_004663_1_125, NC_004663_1_3443, NC_004663_1_3938, NC_004663_1_1124, NC_004663_1_2568